Reactions with no subsystem in Klebsiella oxytoca 11492 1
Subsystem of AGORA2 Klebsiella oxytoca 11492 1, a genome-scale metabolic model of Klebsiella oxytoca 11492 1, version 2.01. It holds 1 reaction.

1. bio1
   0.0079397 10-Formyltetrahydrofolate + 0.0079397 2-Demethylmenaquinone 8 + 0.0079397 5-Methyltetrahydrofolate + 0.0079397 acyl carrier protein + 0.0018061 Peptidoglycan polymer (n subunits) + 0.0079397 Adenosylcobalamin + 0.26756 L-alanine + 0.0079397 S-Adenosyl-L-methionine + 0.1934 L-arginine + 0.14833 L-asparagine + 0.14833 L-aspartate + 41.2914 ATP + 0.0079397 calcium(2+) + 0.0079397 Chloride + 0.0085871 cardiolipin (tetraoctadecanoyl, n-C18:0) + 0.0085871 cardiolipin (14-methyl-hexadecanoyl, anteiso-C17) + 0.0085871 cardiolipin (15-methyl-hexadecanoyl, iso-C17) + 0.0079397 CoA + 0.0079397 Co2+ + 0.025039 core oligosaccharide lipid A + 0.026124 CTP + 0.0079397 Cu2+ + 0.056954 L-cysteine + 0.012119 dATP + 0.014753 dCTP + 0.014753 dGTP + DNA replication + 0.012119 dTTP + 0.0079397 FAD + 0.0079397 Fe2+ + 0.0079397 Fe3+ + 0.261 L-glutamine + 0.261 L-glutamate + 0.40933 Glycine + 0.0079397 Reduced glutathione + 0.042403 GTP + 41.257 H+ + 0.081948 L-histidine + 0.27043 L-isoleucine + 0.0079397 potassium + 0.02504 KDO(2)-lipid IV(A) with laurate + 0.34746 L-leucine + 0.3237 L-lysine + 0.1135 L-methionine + 0.0079397 magnesium + 0.0079397 Mn2+ + 0.0079397 Menaquinone 8 + 0.0079397 NAD+ + 0.0079397 NADP+ + 0.0085871 phosphatidylethanolamine (dioctadecanoyl, n-C18:0) + 0.0085871 Phosphatidylethanolamine (14-methyl-hexadecanoyl, anteiso-C17) + 0.0085871 Phosphatidylethanolamine (15-methyl-hexadecanoyl, iso-C17) + 0.0085871 Phosphatidylglycerol (dioctadecanoyl, n-C18:0) + 0.0085871 Phosphatidylglycerol (14-methyl-hexadecanoyl, anteiso-C17) + 0.0085871 Phosphatidylglycerol (15-methyl-hexadecanoyl, iso-C17) + 0.17619 L-phenylalanine + 0.0079397 Protoheme + 0.16103 L-proline + Protein biosynthesis + 0.0079397 Putrescine + 0.0079397 Pyridoxal 5-phosphate + 0.0079397 Ubiquinone-8 + 0.0079397 Riboflavin + RNA transcription + 0.21675 L-serine + 0.0079397 Siroheme + 0.0079397 sulfate + 0.0079397 Spermidine + 0.0079397 5,6,7,8-Tetrahydrofolate + 0.0079397 Thiamine diphosphate + 0.18684 L-threonine + 0.054496 L-tryptophan + 0.11104 L-tyrosine + 0.0018061 Undecaprenyl diphosphate + 0.028225 UTP + 0.30772 L-valine + 0.0079397 Zinc → 0.0072242 Peptidoglycan polymer (n-1 subunits) + 41.257 ADP + 0.0079397 apoprotein + Produced biomass + 0.0079397 Cobinamide + 0.0079397 5,6-Dimethylbenzimidazole + 45.354 H2O + 41.2491 phosphate + 0.18489 Diphosphate  (cytoplasm)